AGORA2 Lactobacillus rhamnosus LMS2 1: Starch and sucrose metabolism
Organism: Lactobacillus rhamnosus LMS2 1
18 reactions and 16 genes.
Reactions are grouped by the subsystem they have in other AGORA2 strains.

1. 1,4-beta-D-Glucan glucohydrolase, EC 3.2.1.21
   cellobiose + Water → 2 D-glucose  (cytoplasm)
   Genes: 525361.3.peg.1583 or 525361.3.peg.2201
   MetaNetX MNXR6106

2. beta-glucosidase (methyl-alpha-D-glucoside), EC 3.2.1.21
   Water + alpha-Methyl-D-glucoside ⇌ D-glucose + methanol  (cytoplasm)
   Genes: 525361.3.peg.1583 or 525361.3.peg.2201
   MetaNetX MNXR94312

3. beta-glucosidase, EC 3.2.1.21
   Water + beta-Methylglucoside ⇌ D-glucose + methanol  (cytoplasm)
   Genes: 525361.3.peg.1583 or 525361.3.peg.2201
   MetaNetX MNXR94313

4. Maltose phosphorylase, EC 2.4.1.8
   Maltose + hydrogenphosphate ⇌ beta D-Glucose 1-phosphate + D-glucose  (cytoplasm)
   Genes: 525361.3.peg.906
   MetaNetX MNXR93724

5. alpha,alpha-Trehalose:orthophosphate beta-D-glucosyltransferase, EC 2.4.1.64
   hydrogenphosphate + Trehalose ⇌ beta D-Glucose 1-phosphate + D-glucose  (cytoplasm)
   Genes: 525361.3.peg.906
   MetaNetX MNXR93767

6. Maltodextrin glucosidase (dextrin), EC 3.2.1.20
   Dextrin + 5 Water → 6 D-glucose  (cytoplasm)
   Genes: 525361.3.peg.1174 or (525361.3.peg.1972 and 525361.3.peg.1973) or 525361.3.peg.2039
   MetaNetX MNXR94314

7. beta-fructofuranosidase, EC 3.2.1.26
   Water + Sucrose 6-phosphate → D-Fructose + D-Glucose 6-phosphate  (cytoplasm)
   Genes: 525361.3.peg.2346
   MetaNetX MNXR82862

8. Isomaltose 6-alpha-D-glucanohydrolase, EC 3.2.1.10
   Water + Isomaltose, Brachiose → 2 D-glucose  (cytoplasm)
   Genes: 525361.3.peg.1174 or (525361.3.peg.1972 and 525361.3.peg.1973) or 525361.3.peg.2039
   MetaNetX MNXR93734

9. maltose-6-phosphate hydrolase, EC 3.2.1.122
   Water + Maltose 6-phosphate → D-Glucose 6-phosphate + D-glucose  (cytoplasm)
   Genes: 525361.3.peg.1149 or 525361.3.peg.1987 or 525361.3.peg.2008
   MetaNetX MNXR93691

10. Maltodextrin glucosidase (maltoheptaose), EC 3.2.1.1
   Water + maltoheptaose → D-glucose + Maltohexaose  (cytoplasm)
   Genes: 525361.3.peg.1174 or (525361.3.peg.1972 and 525361.3.peg.1973) or 525361.3.peg.2039
   MetaNetX MNXR94230

11. Maltodextrin glucosidase (maltohexaose), EC 3.2.1.1
   Water + Maltohexaose → D-glucose + maltopentaose  (cytoplasm)
   Genes: 525361.3.peg.1174 or (525361.3.peg.1972 and 525361.3.peg.1973) or 525361.3.peg.2039
   MetaNetX MNXR94229

12. Maltodextrin glucosidase (maltopentaose), EC 3.2.1.1
   Water + maltopentaose → D-glucose + Maltotetraose  (cytoplasm)
   Genes: 525361.3.peg.1174 or (525361.3.peg.1972 and 525361.3.peg.1973) or 525361.3.peg.2039
   MetaNetX MNXR93798

13. Maltodextrin glucosidase (maltotetraose), EC 3.2.1.1
   Water + Maltotetraose → D-glucose + maltotriose  (cytoplasm)
   Genes: 525361.3.peg.1174 or (525361.3.peg.1972 and 525361.3.peg.1973) or 525361.3.peg.2039
   MetaNetX MNXR94228

14. Maltodextrin Glucosidase (Maltotriose), EC 3.2.1.20
   Water + maltotriose → D-glucose + Maltose  (cytoplasm)
   Genes: 525361.3.peg.1174 or (525361.3.peg.1972 and 525361.3.peg.1973) or 525361.3.peg.2039
   MetaNetX MNXR101619

15. Alpha-Glucosidase, EC 3.2.1.20
   Water + Maltose → 2 D-glucose  (cytoplasm)
   Genes: 525361.3.peg.1099 or 525361.3.peg.1174 or (525361.3.peg.1972 and 525361.3.peg.1973) or (525361.3.peg.2037 and 525361.3.peg.2039)
   KEGG R00028; MetaNetX MNXR101350

16. trehalose-6-phosphate hydrolase, EC 3.2.1.93
   Water + alpha,alpha-Trehalose 6-phosphate → D-Glucose 6-phosphate + D-glucose  (cytoplasm)
   Genes: 525361.3.peg.2127
   MetaNetX MNXR93690

17. Glycogen phosphorylase, EC 2.4.1.1
   Glycogen + proton + hydrogenphosphate ⇌ D-Glucose 1-phosphate + glycogen(n-1)  (cytoplasm)
   Genes: 525361.3.peg.2427

18. Glycogen synthase ADPGlc, EC 2.4.1.21
   ADP alpha-D-glucoside(2-) + glycogen(n-1) ⇌ ADP + Glycogen  (cytoplasm)
   Genes: 525361.3.peg.2426